The Consensus Genome-Scale Metabolic Model of Yeast (tkn-tub/bioelectrodynamics): One carbon pool by folate
Organism: Saccharomyces cerevisiae S288C
12 reactions and 10 genes.

reaction | equation | compartment | EC | gene rule | PMID
r_0080: 5,10-methylenetetrahydrofolate reductase (NADPH) | 5,10-methylenetetrahydrofolate + H+ + NADPH => 5-methyltetrahydrofolate + NADP(+) | cytoplasm | 1.5.1.20 | (MET13 [YGL125W] and MET12 [YPL023C]) or MET13 [YGL125W] | -
r_0732: methylenetetrahydrofolate dehydrogenase (NADP) | 5,10-methylenetetrahydrofolate + NADP(+) <=> 5,10-methenyl-THF + NADPH | cytoplasm | 1.5.1.5, 3.5.4.9, 6.3.4.3 | ADE3 [YGR204W] | -
r_0725: methenyltetrahydrofolate cyclohydrolase | 5,10-methenyl-THF + H2O <=> 10-formyl-THF + H+ | cytoplasm | 1.5.1.5, 3.5.4.9, 6.3.4.3 | ADE3 [YGR204W] | -
r_0084: 5-formethyltetrahydrofolate cyclo-ligase | 5-formyltetrahydrofolic acid + ATP => 5,10-methenyl-THF + ADP + phosphate | cytoplasm | 6.3.3.2 | FAU1 [YER183C] | -
r_0446: formate-tetrahydrofolate ligase | ATP + formate + THF => 10-formyl-THF + ADP + phosphate | cytoplasm | 1.5.1.5, 3.5.4.9, 6.3.4.3 | ADE3 [YGR204W] | -
r_0447: formate-tetrahydrofolate ligase | ATP + formate + THF <=> 10-formyl-THF + ADP + phosphate | mitochondrion | 1.5.1.5, 3.5.4.9, 6.3.4.3 | MIS1 [YBR084W] | -
r_0724: methenyltetrahydrifikate cyclohydrolase | 5,10-methenyl-THF + H2O <=> 10-formyl-THF + H+ | mitochondrion | 1.5.1.5, 3.5.4.9, 6.3.4.3 | MIS1 [YBR084W] | -
r_0731: methylenetetrahydrofolate dehydrogenase (NAD) | 5,10-methylenetetrahydrofolate + NAD => 5,10-methenyl-THF + NADH | cytoplasm | 1.5.1.15 | MTD1 [YKR080W] | -
r_0733: methylenetetrahydrofolate dehydrogenase (NADP) | 5,10-methylenetetrahydrofolate + NADP(+) <=> 5,10-methenyl-THF + NADPH | mitochondrion | 1.5.1.5, 3.5.4.9, 6.3.4.3 | MIS1 [YBR084W] | -
r_1030: tetrahydrofolate aminomethyltransferase | 5,10-methenyl-THF + H2O => 5-formyltetrahydrofolic acid + H+ | mitochondrion | 1.4.4.2, 1.8.1.4, 2.1.2.10 | GCV3 [YAL044C] and GCV1 [YDR019C] and LPD1 [YFL018C] and GCV2 [YMR189W] | -
r_1623: 5-formethyltetrahydrofolate cyclo-ligase | 5-formyltetrahydrofolic acid + ATP => 5,10-methenyl-THF + ADP + phosphate | mitochondrion | - | FAU1 [YER183C] | -
r_1624: 5-formyltetrahydrofolate:10-formyltetrahydrofolate isomerase | 5-formyltetrahydrofolic acid + ATP + H2O => 10-formyl-THF + ADP + H+ + phosphate | cytoplasm | - | FAU1 [YER183C] | -